Biosynthesis of amino acids - Mesorhizobium sp. AR10
KEGG pathway mesu01230
Organism: Mesorhizobium sp. AR10 (Prokaryotes > Bacteria > Alphaproteobacteria > Mesorhizobium)
Derived from the reference map by orthology, which does not show that the pathway is active here.
Only part of this genome's gene assignments is listed here.
Class: Pathway map

This map presents a modular architecture of the biosynthesis pathways of twenty amino acids, which may be viewed as consisting of the core part and its extensions. The core part is the KEGG module for conversion of three-carbon compounds from glyceraldehyde-3P to pyruvate, together with the pathways around serine and glycine. This KEGG module is the most conserved one in the KEGG MODULE database and is found in almost all the completely sequenced genomes. The extensions are the pathways containing the reaction modules RM001, RM033, RM032, and RM002 for biosynthesis of branched-chain amino acids (left) and basic amino acids (bottom), and the pathways for biosynthesis of histidine and aromatic amino acids (top right). It is interesting to note that the so-called essential amino acids that cannot be synthesized in human and other organisms generally appear in these extensions. Furthermore, the bottom extension of basic amino acids appears to be most divergent containing multiple pathways for lysine biosynthesis and multiple gene sets for arginine biosynthesis.

## Valine/isoleucine biosynthesis, pyruvate => valine / 2-oxobutanoate => isoleucine (module M00019, complete in this genome)
(1) Pyruvate => (S)-2-Acetolactate. (S)-2-Acetolactate + CO2 <=> 2 Pyruvate (R00226, EC 2.2.1.6). Catalysed by acetolactate synthase I/II/III large subunit: LHFGNBLO_003093; acetolactate synthase I/III small subunit: ilvN (LHFGNBLO_003223).
(2) (S)-2-Acetolactate <=> 3-Hydroxy-3-methyl-2-oxobutanoic acid (R05071, EC 1.1.1.86). Catalysed by ketol-acid reductoisomerase: ilvC (LHFGNBLO_003247).
(3) 3-Hydroxy-3-methyl-2-oxobutanoic acid => (R)-2,3-Dihydroxy-3-methylbutanoate. (R)-2,3-Dihydroxy-3-methylbutanoate + NADP+ <=> 3-Hydroxy-3-methyl-2-oxobutanoic acid + NADPH + H+ (R04440, EC 1.1.1.86). Catalysed by ketol-acid reductoisomerase: ilvC.
  Alternative to steps 2-3: (S)-2-Acetolactate => (R)-2,3-Dihydroxy-3-methylbutanoate. (R)-2,3-Dihydroxy-3-methylbutanoate + NADP+ <=> (S)-2-Acetolactate + NADPH + H+ (R04439, EC 1.1.1.86). Catalysed by ketol-acid reductoisomerase: ilvC.
(4) (R)-2,3-Dihydroxy-3-methylbutanoate => 3-Methyl-2-oxobutanoic acid. (R)-2,3-Dihydroxy-3-methylbutanoate <=> 3-Methyl-2-oxobutanoic acid + H2O (R04441, EC 4.2.1.9). Catalysed by dihydroxy-acid dehydratase: ilvD (LHFGNBLO_000422), ilvD (LHFGNBLO_003495).
(5) 3-Methyl-2-oxobutanoic acid <=> L-Valine. Reaction R01214.
(6) New starting compound: 2-Oxobutanoate => (S)-2-Aceto-2-hydroxybutanoate. Pyruvate + 2-Oxobutanoate <=> (S)-2-Aceto-2-hydroxybutanoate + CO2 (R08648, EC 2.2.1.6). Catalysed by acetolactate synthase I/II/III large subunit: LHFGNBLO_003093; acetolactate synthase I/III small subunit: ilvN.
(7) (S)-2-Aceto-2-hydroxybutanoate <=> (R)-3-Hydroxy-3-methyl-2-oxopentanoate (R05069, EC 1.1.1.86). Catalysed by ketol-acid reductoisomerase: ilvC.
(8) (R)-3-Hydroxy-3-methyl-2-oxopentanoate => (R)-2,3-Dihydroxy-3-methylpentanoate. (R)-2,3-Dihydroxy-3-methylpentanoate + NADP+ <=> (R)-3-Hydroxy-3-methyl-2-oxopentanoate + NADPH + H+ (R05068, EC 1.1.1.86). Catalysed by ketol-acid reductoisomerase: ilvC.
(9) (R)-2,3-Dihydroxy-3-methylpentanoate => (S)-3-Methyl-2-oxopentanoic acid. (R)-2,3-Dihydroxy-3-methylpentanoate <=> (S)-3-Methyl-2-oxopentanoic acid + H2O (R05070, EC 4.2.1.9). Catalysed by dihydroxy-acid dehydratase: ilvD.
(10) (S)-3-Methyl-2-oxopentanoic acid <=> L-Isoleucine. Reaction R02199.

## Lysine biosynthesis, succinyl-DAP pathway, aspartate => lysine (module M00016, complete in this genome)
(1) L-Aspartate => 4-Phospho-L-aspartate. ATP + L-Aspartate <=> ADP + 4-Phospho-L-aspartate (R00480, EC 2.7.2.4). Catalysed by aspartate kinase: LHFGNBLO_001806.
(2) 4-Phospho-L-aspartate => L-Aspartate 4-semialdehyde. Reaction R02291.
(3) L-Aspartate 4-semialdehyde => (2S,4S)-4-Hydroxy-2,3,4,5-tetrahydrodipicolinate. L-Aspartate 4-semialdehyde + Pyruvate <=> (2S,4S)-4-Hydroxy-2,3,4,5-tetrahydrodipicolinate + H2O (R10147, EC 4.3.3.7). Catalysed by 4-hydroxy-tetrahydrodipicolinate synthase: LHFGNBLO_004089.
(4) (2S,4S)-4-Hydroxy-2,3,4,5-tetrahydrodipicolinate => 2,3,4,5-Tetrahydrodipicolinate. 2,3,4,5-Tetrahydrodipicolinate + NAD+ + H2O <=> (2S,4S)-4-Hydroxy-2,3,4,5-tetrahydrodipicolinate + NADH + H+ (R04198, EC 1.17.1.8). Catalysed by 4-hydroxy-tetrahydrodipicolinate reductase: dapB (LHFGNBLO_001003), dapB (LHFGNBLO_005047). Alternatively: 2,3,4,5-Tetrahydrodipicolinate + NADP+ + H2O <=> (2S,4S)-4-Hydroxy-2,3,4,5-tetrahydrodipicolinate + NADPH + H+ (R04199, EC 1.17.1.8). Catalysed by 4-hydroxy-tetrahydrodipicolinate reductase: dapB.
(5) 2,3,4,5-Tetrahydrodipicolinate => N-Succinyl-2-L-amino-6-oxoheptanedioate. Succinyl-CoA + 2,3,4,5-Tetrahydrodipicolinate + H2O <=> CoA + N-Succinyl-2-L-amino-6-oxoheptanedioate (R04365, EC 2.3.1.117). Catalysed by 2,3,4,5-tetrahydropyridine-2,6-dicarboxylate N-succinyltransferase: dapD (LHFGNBLO_000878).
(6) N-Succinyl-2-L-amino-6-oxoheptanedioate => N-Succinyl-LL-2,6-diaminoheptanedioate. N-Succinyl-LL-2,6-diaminoheptanedioate + 2-Oxoglutarate <=> N-Succinyl-2-L-amino-6-oxoheptanedioate + L-Glutamate (R04475, EC 2.6.1.17). Catalysed by acetylornithine/N-succinyldiaminopimelate aminotransferase: LHFGNBLO_000220.
(7) N-Succinyl-LL-2,6-diaminoheptanedioate => LL-2,6-Diaminoheptanedioate. Reaction R02734.
(8) LL-2,6-Diaminoheptanedioate <=> meso-2,6-Diaminoheptanedioate (R02735, EC 5.1.1.7). Catalysed by diaminopimelate epimerase: dapF (LHFGNBLO_001134).
(9) meso-2,6-Diaminoheptanedioate => L-Lysine. meso-2,6-Diaminoheptanedioate <=> L-Lysine + CO2 (R00451, EC 4.1.1.20). Catalysed by diaminopimelate decarboxylase: lysA (LHFGNBLO_001748).

## Histidine biosynthesis, PRPP => histidine (module M00026, complete in this genome)
(1) 5-Phospho-alpha-D-ribose 1-diphosphate => 1-(5-Phospho-D-ribosyl)-ATP. 1-(5-Phospho-D-ribosyl)-ATP + Diphosphate <=> ATP + 5-Phospho-alpha-D-ribose 1-diphosphate (R01071, EC 2.4.2.17). Catalysed by ATP phosphoribosyltransferase: hisG (LHFGNBLO_005773); ATP phosphoribosyltransferase regulatory subunit: LHFGNBLO_005774.
(2) 1-(5-Phospho-D-ribosyl)-ATP => Phosphoribosyl-AMP. 1-(5-Phospho-D-ribosyl)-ATP + H2O <=> Phosphoribosyl-AMP + Diphosphate (R04035, EC 3.6.1.31). Catalysed by phosphoribosyl-ATP pyrophosphohydrolase: LHFGNBLO_000797.
(3) Phosphoribosyl-AMP => 5-(5-Phospho-D-ribosylaminoformimino)-1-(5-phosphoribosyl)-imidazole-4-carboxamide. Phosphoribosyl-AMP + H2O <=> 5-(5-Phospho-D-ribosylaminoformimino)-1-(5-phosphoribosyl)-imidazole-4-carboxamide (R04037, EC 3.5.4.19). Catalysed by phosphoribosyl-AMP cyclohydrolase: hisI (LHFGNBLO_003618).
(4) 5-(5-Phospho-D-ribosylaminoformimino)-1-(5-phosphoribosyl)-imidazole-4-carboxamide <=> N-(5'-Phospho-D-1'-ribulosylformimino)-5-amino-1-(5''-phospho-D-ribosyl)-4-imidazolecarboxamide (R04640, EC 5.3.1.16). Catalysed by phosphoribosylformimino-5-aminoimidazole carboxamide ribotide isomerase: hisA (LHFGNBLO_000794).
(5) N-(5'-Phospho-D-1'-ribulosylformimino)-5-amino-1-(5''-phospho-D-ribosyl)-4-imidazolecarboxamide => D-erythro-1-(Imidazol-4-yl)glycerol 3-phosphate. N-(5'-Phospho-D-1'-ribulosylformimino)-5-amino-1-(5''-phospho-D-ribosyl)-4-imidazolecarboxamide + L-Glutamine <=> D-erythro-1-(Imidazol-4-yl)glycerol 3-phosphate + 1-(5'-Phosphoribosyl)-5-amino-4-imidazolecarboxamide + L-Glutamate (R04558, EC 4.3.2.10). Catalysed by imidazole glycerol-phosphate synthase subunit HisF: hisF (LHFGNBLO_000796); imidazole glycerol-phosphate synthase subunit HisH: hisH (LHFGNBLO_000792).
(6) D-erythro-1-(Imidazol-4-yl)glycerol 3-phosphate => 3-(Imidazol-4-yl)-2-oxopropyl phosphate. D-erythro-1-(Imidazol-4-yl)glycerol 3-phosphate <=> 3-(Imidazol-4-yl)-2-oxopropyl phosphate + H2O (R03457, EC 4.2.1.19). Catalysed by imidazoleglycerol-phosphate dehydratase: hisB (LHFGNBLO_000790).
(7) 3-(Imidazol-4-yl)-2-oxopropyl phosphate => L-Histidinol phosphate. Reaction R03243.
(8) L-Histidinol phosphate => L-Histidinol. L-Histidinol phosphate + H2O <=> L-Histidinol + Orthophosphate (R03013, EC 3.1.3.15). Catalysed by histidinol-phosphatase: hisN (LHFGNBLO_002144), hisN (LHFGNBLO_002716).
(9) L-Histidinol => L-Histidinal. L-Histidinol + NAD+ <=> L-Histidinal + NADH + H+ (R03012, EC 1.1.1.23). Catalysed by histidinol dehydrogenase: hisD (LHFGNBLO_005932).
(10) L-Histidinal => L-Histidine. L-Histidinal + H2O + NAD+ <=> L-Histidine + NADH + H+ (R01163, EC 1.1.1.23). Catalysed by histidinol dehydrogenase: hisD.

## Shikimate pathway, phosphoenolpyruvate + erythrose-4P => chorismate (module M00022, complete in this genome)
(1) Phosphoenolpyruvate + D-Erythrose 4-phosphate => 2-Dehydro-3-deoxy-D-arabino-heptonate 7-phosphate. Reaction R01826.
(2) 2-Dehydro-3-deoxy-D-arabino-heptonate 7-phosphate => 3-Dehydroquinate. 2-Dehydro-3-deoxy-D-arabino-heptonate 7-phosphate <=> 3-Dehydroquinate + Orthophosphate (R03083, EC 4.2.3.4). Catalysed by 3-dehydroquinate synthase: aroB (LHFGNBLO_001707).
(3) 3-Dehydroquinate => 3-Dehydroshikimate. 3-Dehydroquinate <=> 3-Dehydroshikimate + H2O (R03084, EC 4.2.1.10). Catalysed by 3-dehydroquinate dehydratase II: aroQ (LHFGNBLO_003761).
(4) 3-Dehydroshikimate => Shikimate. Reaction R02413.
(5) Shikimate => Shikimate 3-phosphate. Reaction R02412.
(6) Shikimate 3-phosphate => 5-O-(1-Carboxyvinyl)-3-phosphoshikimate. Phosphoenolpyruvate + Shikimate 3-phosphate <=> Orthophosphate + 5-O-(1-Carboxyvinyl)-3-phosphoshikimate (R03460, EC 2.5.1.19). Catalysed by 3-phosphoshikimate 1-carboxyvinyltransferase: aroA (LHFGNBLO_000523).
(7) 5-O-(1-Carboxyvinyl)-3-phosphoshikimate => Chorismate. 5-O-(1-Carboxyvinyl)-3-phosphoshikimate <=> Chorismate + Orthophosphate (R01714, EC 4.2.3.5). Catalysed by chorismate synthase: aroC (LHFGNBLO_005434).

## Ornithine biosynthesis, glutamate => ornithine (module M00028, complete in this genome)
(1) L-Glutamate => N-Acetyl-L-glutamate. Reaction R00259.
(2) N-Acetyl-L-glutamate => N-Acetyl-L-glutamate 5-phosphate. ATP + N-Acetyl-L-glutamate <=> ADP + N-Acetyl-L-glutamate 5-phosphate (R02649, EC 2.7.2.8). Catalysed by acetylglutamate kinase: argB (LHFGNBLO_000867).
(3) N-Acetyl-L-glutamate 5-phosphate => N-Acetyl-L-glutamate 5-semialdehyde. N-Acetyl-L-glutamate 5-semialdehyde + Orthophosphate + NADP+ <=> N-Acetyl-L-glutamate 5-phosphate + NADPH + H+ (R03443, EC 1.2.1.38). Catalysed by N-acetyl-gamma-glutamyl-phosphate reductase: argC (LHFGNBLO_004322).
(4) N-Acetyl-L-glutamate 5-semialdehyde => N-Acetylornithine. N-Acetylornithine + 2-Oxoglutarate <=> N-Acetyl-L-glutamate 5-semialdehyde + L-Glutamate (R02283, EC 2.6.1.11). Catalysed by acetylornithine/N-succinyldiaminopimelate aminotransferase: LHFGNBLO_000220.
(5) N-Acetylornithine => L-Ornithine. N-Acetylornithine + H2O <=> Acetate + L-Ornithine (R00669, EC 3.5.1.16). Catalysed by acetylornithine deacetylase: LHFGNBLO_003557.

## Glycolysis, core module involving three-carbon compounds (module M00002, complete in this genome)
(1) Glycerone phosphate <=> D-Glyceraldehyde 3-phosphate. D-Glyceraldehyde 3-phosphate <=> Glycerone phosphate (R01015, EC 5.3.1.1). Catalysed by triosephosphate isomerase (TIM): tpiA (LHFGNBLO_004026).
(2) D-Glyceraldehyde 3-phosphate <=> 3-Phospho-D-glyceroyl phosphate. D-Glyceraldehyde 3-phosphate + Orthophosphate + NAD+ <=> 3-Phospho-D-glyceroyl phosphate + NADH + H+ (R01061, EC 1.2.1.12). Catalysed by glyceraldehyde 3-phosphate dehydrogenase (phosphorylating): gap (LHFGNBLO_001571).
(3) 3-Phospho-D-glyceroyl phosphate <=> 3-Phospho-D-glycerate. Reaction R01512.
(4) 3-Phospho-D-glycerate <=> 2-Phospho-D-glycerate. Reaction R01518.
(5) 2-Phospho-D-glycerate <=> Phosphoenolpyruvate. 2-Phospho-D-glycerate <=> Phosphoenolpyruvate + H2O (R00658, EC 4.2.1.11). Catalysed by enolase 1/2/3: eno (LHFGNBLO_003908).
(6) Phosphoenolpyruvate => Pyruvate. ATP + Pyruvate <=> ADP + Phosphoenolpyruvate (R00200, EC 2.7.1.40). Catalysed by pyruvate kinase: pyk (LHFGNBLO_001518).

## Pentose phosphate pathway, non-oxidative phase, fructose-6P => ribose-5P (module M00007, complete in this genome)
(1) D-Fructose 6-phosphate + D-Glyceraldehyde 3-phosphate <=> D-Erythrose 4-phosphate + D-Xylulose 5-phosphate (R01067, EC 2.2.1.1). Catalysed by transketolase: tkt (LHFGNBLO_001572).
(2) D-Erythrose 4-phosphate + D-Fructose 6-phosphate <=> Sedoheptulose 7-phosphate + D-Glyceraldehyde 3-phosphate. Sedoheptulose 7-phosphate + D-Glyceraldehyde 3-phosphate <=> D-Erythrose 4-phosphate + D-Fructose 6-phosphate (R08575, EC 2.2.1.2). Catalysed by transaldolase: fsa (LHFGNBLO_001309).
(3) Sedoheptulose 7-phosphate + D-Glyceraldehyde 3-phosphate <=> D-Ribose 5-phosphate + D-Xylulose 5-phosphate (R01641, EC 2.2.1.1). Catalysed by transketolase: tkt.
(4) D-Xylulose 5-phosphate <=> D-Ribulose 5-phosphate. Reaction R01529.
(5) D-Ribulose 5-phosphate <=> D-Ribose 5-phosphate. D-Ribose 5-phosphate <=> D-Ribulose 5-phosphate (R01056, EC 5.3.1.6). Catalysed by ribose 5-phosphate isomerase A: rpiA (LHFGNBLO_003976).

## Arginine biosynthesis, ornithine => arginine (module M00844, complete in this genome)
(1) Carbamoyl phosphate + L-Ornithine => L-Citrulline. Carbamoyl phosphate + L-Ornithine <=> Orthophosphate + L-Citrulline (R01398, EC 2.1.3.3). Catalysed by ornithine carbamoyltransferase: argF (LHFGNBLO_000219).
(2) L-Citrulline + L-Aspartate => N-(L-Arginino)succinate. ATP + L-Citrulline + L-Aspartate <=> AMP + Diphosphate + N-(L-Arginino)succinate (R01954, EC 6.3.4.5). Catalysed by argininosuccinate synthase: LHFGNBLO_001104.
(3) N-(L-Arginino)succinate => L-Arginine + Fumarate. N-(L-Arginino)succinate <=> Fumarate + L-Arginine (R01086, EC 4.3.2.1). Catalysed by argininosuccinate lyase: argH (LHFGNBLO_001750).

## Cysteine biosynthesis, serine => cysteine (module M00021, complete in this genome)
(1) L-Serine => O-Acetyl-L-serine. L-Serine + Acetyl-CoA <=> O-Acetyl-L-serine + CoA (R00586, EC 2.3.1.30). Catalysed by serine O-acetyltransferase: cysE (LHFGNBLO_003737).
(2) O-Acetyl-L-serine + Hydrogen sulfide => L-Cysteine. O-Acetyl-L-serine + Hydrogen sulfide <=> L-Cysteine + Acetate (R00897, EC 2.5.1.47). Catalysed by cysteine synthase: cysK (LHFGNBLO_000983), LHFGNBLO_002453.

## Cysteine biosynthesis, homocysteine + serine => cysteine (module M00338, complete in this genome)
(1) L-Serine + L-Homocysteine => L-Cystathionine. L-Serine + L-Homocysteine <=> L-Cystathionine + H2O (R01290, EC 4.2.1.22). Catalysed by cystathionine beta-synthase: LHFGNBLO_001015.
(2) L-Cystathionine => L-Cysteine. L-Cystathionine + H2O <=> L-Cysteine + Ammonia + 2-Oxobutanoate (R01001, EC 4.4.1.1). Catalysed by cystathionine gamma-lyase: LHFGNBLO_001014, LHFGNBLO_003125.

## Citrate cycle, first carbon oxidation, oxaloacetate => 2-oxoglutarate (module M00010, complete in this genome)
(1) Oxaloacetate + Acetyl-CoA => Citrate. Reaction R00351.
(2) Citrate => Isocitrate. Citrate <=> cis-Aconitate + H2O (R01325, EC 4.2.1.3). Catalysed by aconitate hydratase A / 2-methylisocitrate dehydratase: acnA (LHFGNBLO_001121). Then: Isocitrate <=> cis-Aconitate + H2O (R01900, EC 4.2.1.3). Catalysed by aconitate hydratase A / 2-methylisocitrate dehydratase: acnA. Alternatively: Citrate <=> Isocitrate (R01324, EC 4.2.1.3). Catalysed by aconitate hydratase A / 2-methylisocitrate dehydratase: acnA.
(3) Isocitrate => 2-Oxoglutarate. Isocitrate + NADP+ <=> Oxalosuccinate + NADPH + H+ (R01899, EC 1.1.1.42). Catalysed by isocitrate dehydrogenase: LHFGNBLO_004247. Then: Oxalosuccinate <=> 2-Oxoglutarate + CO2 (R00268, EC 1.1.1.42). Catalysed by isocitrate dehydrogenase: LHFGNBLO_004247. Alternatively: Isocitrate + NADP+ <=> 2-Oxoglutarate + CO2 + NADPH + H+ (R00267, EC 1.1.1.42). Catalysed by isocitrate dehydrogenase: LHFGNBLO_004247.

## Proline biosynthesis, glutamate => proline (module M00015, complete in this genome)
(1) L-Glutamate => L-Glutamyl 5-phosphate. ATP + L-Glutamate <=> ADP + L-Glutamyl 5-phosphate (R00239, EC 2.7.2.11). Catalysed by glutamate 5-kinase: proB (LHFGNBLO_001381).
(2) L-Glutamyl 5-phosphate => L-Glutamate 5-semialdehyde. Reaction R03313.
(3) L-Glutamate 5-semialdehyde => (S)-1-Pyrroline-5-carboxylate. L-Glutamate 5-semialdehyde <=> (S)-1-Pyrroline-5-carboxylate + H2O (R03314). Non-enzymatic.
(4) (S)-1-Pyrroline-5-carboxylate => L-Proline. L-Proline + NADP+ <=> (S)-1-Pyrroline-5-carboxylate + NADPH + H+ (R01251, EC 1.5.1.2). Catalysed by pyrroline-5-carboxylate reductase: proC (LHFGNBLO_005920), proC (LHFGNBLO_006186).

## Isoleucine biosynthesis, pyruvate => 2-oxobutanoate (module M00535, partly present)
(1) Pyruvate => (R)-2-Methylmalate. Reaction R07399.
(2) (R)-2-Methylmalate => 2-Methylmaleate. (R)-2-Methylmalate <=> 2-Methylmaleate + H2O (R03896, EC 4.2.1.35). Catalysed by 3-isopropylmalate/(R)-2-methylmalate dehydratase large subunit: leuC (LHFGNBLO_001165); 3-isopropylmalate/(R)-2-methylmalate dehydratase small subunit: leuD (LHFGNBLO_001079).
(3) 2-Methylmaleate => D-erythro-3-Methylmalate. 2-Methylmaleate + H2O <=> D-erythro-3-Methylmalate (R03898, EC 4.2.1.35). Catalysed by 3-isopropylmalate/(R)-2-methylmalate dehydratase large subunit: leuC; 3-isopropylmalate/(R)-2-methylmalate dehydratase small subunit: leuD.
(4) D-erythro-3-Methylmalate => 2-Oxobutanoate. 2-Oxobutanoate + CO2 + NADH + H+ <=> D-erythro-3-Methylmalate + NAD+ (R00994, EC 1.1.1.85). Catalysed by 3-isopropylmalate dehydrogenase: leuB (LHFGNBLO_001084).

## Serine biosynthesis, glycerate-3P => serine (module M00020, partly present)
(1) 3-Phospho-D-glycerate <=> 3-Phosphonooxypyruvate. 3-Phospho-D-glycerate + NAD+ <=> 3-Phosphonooxypyruvate + NADH + H+ (R01513, EC 1.1.1.95). Catalysed by D-3-phosphoglycerate dehydrogenase / 2-oxoglutarate reductase: serA (LHFGNBLO_001479), LHFGNBLO_001880.
(2) 3-Phosphonooxypyruvate <=> O-Phospho-L-serine. Reaction R04173.
(3) O-Phospho-L-serine => L-Serine. O-Phospho-L-serine + H2O <=> L-Serine + Orthophosphate (R00582, EC 3.1.3.3). Catalysed by phosphoserine phosphatase: serB (LHFGNBLO_003211).

## Further reactions
  L-Homocysteine => L-Methionine. 5-Methyltetrahydrofolate + L-Homocysteine <=> Tetrahydrofolate + L-Methionine (R00946, EC 2.1.1.13). Catalysed by 5-methyltetrahydrofolate--homocysteine methyltransferase: bmt (LHFGNBLO_003380).
  N-Acetyl-L-citrulline => L-Citrulline. N-Acetyl-L-citrulline + H2O <=> Acetate + L-Citrulline (R09107, EC 3.5.1.16). Catalysed by acetylornithine deacetylase: LHFGNBLO_003557.
  L-Threonine => 2-Oxobutanoate. L-Threonine <=> 2-Oxobutanoate + Ammonia (R00996, EC 4.3.1.19). Catalysed by threonine dehydratase: eutB (LHFGNBLO_002930), ilvA (LHFGNBLO_003725).
  L-Methionine => S-Adenosyl-L-methionine. Orthophosphate + Diphosphate + S-Adenosyl-L-methionine <=> ATP + L-Methionine + H2O (R00177, EC 2.5.1.6). Catalysed by S-adenosylmethionine synthetase: metK (LHFGNBLO_000298), metK (LHFGNBLO_006415).
  1-(2-Carboxyphenylamino)-1-deoxy-D-ribulose 5-phosphate => Indoleglycerol phosphate. 1-(2-Carboxyphenylamino)-1-deoxy-D-ribulose 5-phosphate <=> Indoleglycerol phosphate + CO2 + H2O (R03508, EC 4.1.1.48). Catalysed by indole-3-glycerol phosphate synthase: trpC (LHFGNBLO_004029).
  Indoleglycerol phosphate => L-Tryptophan. L-Serine + Indoleglycerol phosphate <=> L-Tryptophan + D-Glyceraldehyde 3-phosphate + H2O (R02722, EC 4.2.1.20). Catalysed by tryptophan synthase alpha chain: trpA (LHFGNBLO_000819).
  L-Arginine => L-Ornithine + Urea. L-Arginine + H2O <=> L-Ornithine + Urea (R00551, EC 3.5.3.1). Catalysed by arginase: LHFGNBLO_000795, rocF (LHFGNBLO_003600).
  O-Phospho-L-homoserine => L-Threonine. O-Phospho-L-homoserine + H2O <=> L-Threonine + Orthophosphate (R01466, EC 4.2.3.1). Catalysed by threonine synthase: thrC (LHFGNBLO_005394).
  D-Fructose 1,6-bisphosphate <=> D-Glyceraldehyde 3-phosphate. D-Fructose 1,6-bisphosphate <=> Glycerone phosphate + D-Glyceraldehyde 3-phosphate (R01068, EC 4.1.2.13). Catalysed by fructose-bisphosphate aldolase, class I: LHFGNBLO_001568; fructose-bisphosphate aldolase, class II: fba (LHFGNBLO_005576).
  Phenylpyruvate => L-Phenylalanine. L-Phenylalanine + 2-Oxoglutarate <=> Phenylpyruvate + L-Glutamate (R00694, EC 2.6.1.1). Catalysed by aspartate aminotransferase: LHFGNBLO_006297; aspartate aminotransferase: LHFGNBLO_003930.
  Prephenate => 3-(4-Hydroxyphenyl)pyruvate. Prephenate + NAD+ <=> 3-(4-Hydroxyphenyl)pyruvate + CO2 + NADH + H+ (R01728, EC 1.3.1.12). Catalysed by cyclohexadieny/prephenate dehydrogenase: LHFGNBLO_001730.
  3-(4-Hydroxyphenyl)pyruvate => L-Tyrosine. L-Tyrosine + 2-Oxoglutarate <=> 3-(4-Hydroxyphenyl)pyruvate + L-Glutamate (R00734, EC 2.6.1.1). Catalysed by aspartate aminotransferase: LHFGNBLO_006297; aspartate aminotransferase: LHFGNBLO_003930.
  L-Arogenate => L-Tyrosine. L-Arogenate + NAD+ <=> L-Tyrosine + CO2 + NADH + H+ (R00732, EC 1.3.1.43). Catalysed by cyclohexadieny/prephenate dehydrogenase: LHFGNBLO_001730.
  D-Ribose 5-phosphate => 5-Phospho-alpha-D-ribose 1-diphosphate. ATP + D-Ribose 5-phosphate <=> AMP + 5-Phospho-alpha-D-ribose 1-diphosphate (R01049, EC 2.7.6.1). Catalysed by ribose-phosphate pyrophosphokinase: LHFGNBLO_002504.
  Pyruvate => Oxaloacetate. ATP + Pyruvate + HCO3- <=> ADP + Orthophosphate + Oxaloacetate (R00344, EC 6.4.1.1). Catalysed by pyruvate carboxylase: pyc (LHFGNBLO_001415).
  3-Methyl-2-oxobutanoic acid => alpha-Isopropylmalate. alpha-Isopropylmalate + CoA <=> Acetyl-CoA + 3-Methyl-2-oxobutanoic acid + H2O (R01213, EC 2.3.3.13). Catalysed by 2-isopropylmalate synthase: leuA (LHFGNBLO_002416), cimA (LHFGNBLO_005174).
  alpha-Isopropylmalate => (2R,3S)-3-Isopropylmalate. (2R,3S)-3-Isopropylmalate <=> alpha-Isopropylmalate (R10170, EC 4.2.1.33). Catalysed by 3-isopropylmalate/(R)-2-methylmalate dehydratase large subunit: leuC; 3-isopropylmalate/(R)-2-methylmalate dehydratase small subunit: leuD.
  (2R,3S)-3-Isopropylmalate => 4-Methyl-2-oxopentanoate. (2R,3S)-3-Isopropylmalate + NAD+ <=> 4-Methyl-2-oxopentanoate + CO2 + NADH + H+ (R10052, EC 1.1.1.85). Catalysed by 3-isopropylmalate dehydrogenase: leuB.
  L-Aspartate <=> Oxaloacetate. L-Aspartate + 2-Oxoglutarate <=> Oxaloacetate + L-Glutamate (R00355, EC 2.6.1.1). Catalysed by aspartate aminotransferase: LHFGNBLO_006297; aspartate aminotransferase: LHFGNBLO_003930.
  L-Glutamate => L-Glutamine. ATP + L-Glutamate + Ammonia <=> ADP + Orthophosphate + L-Glutamine (R00253, EC 6.3.1.2). Catalysed by glutamine synthetase: LHFGNBLO_002111, glnT (LHFGNBLO_005551).
  L-Glutamine => L-Glutamate. 2 L-Glutamate + NADP+ <=> L-Glutamine + 2-Oxoglutarate + NADPH + H+ (R00114, EC 1.4.1.13). Catalysed by glutamate synthase (NADPH) large chain: gltB (LHFGNBLO_002151), gltB (LHFGNBLO_006479).
  Glycine <=> L-Serine. 5,10-Methylenetetrahydrofolate + Glycine + H2O <=> Tetrahydrofolate + L-Serine (R00945, EC 2.1.2.1). Catalysed by glycine hydroxymethyltransferase: LHFGNBLO_004667.
  L-Serine => Pyruvate. L-Serine <=> Pyruvate + Ammonia (R00220, EC 4.3.1.19). Catalysed by threonine dehydratase: eutB, ilvA.
  (S)-1-Pyrroline-5-carboxylate => L-Proline. L-Proline + NAD+ <=> (S)-1-Pyrroline-5-carboxylate + NADH + H+ (R01248, EC 1.5.1.2). Catalysed by pyrroline-5-carboxylate reductase: proC.
  O-Phospho-L-serine => L-Cysteine. O-Phospho-L-serine + Hydrogen sulfide <=> L-Cysteine + Orthophosphate (R07274, EC 2.5.1.47). Catalysed by cysteine synthase: cysK, LHFGNBLO_002453.
  L-Phenylalanine => L-Tyrosine. Tetrahydrobiopterin + L-Phenylalanine + Oxygen <=> Dihydrobiopterin + L-Tyrosine + H2O (R01795, EC 1.14.16.1). Catalysed by phenylalanine-4-hydroxylase: phhA (LHFGNBLO_000870).
  L-Histidinol => L-Histidine. L-Histidinol + 2 NAD+ + H2O <=> L-Histidine + 2 NADH + 2 H+ (R01158, EC 1.1.1.23). Catalysed by histidinol dehydrogenase: hisD.

## Modules complete in this genome
  Valine/isoleucine biosynthesis, pyruvate => valine / 2-oxobutanoate => isoleucine (M00019)
  Cysteine biosynthesis, serine => cysteine (M00021)
  Shikimate pathway, phosphoenolpyruvate + erythrose-4P => chorismate (M00022)
  Tryptophan biosynthesis, chorismate => tryptophan (M00023)
  Histidine biosynthesis, PRPP => histidine (M00026)
  Ornithine biosynthesis, glutamate => ornithine (M00028)
  Cysteine biosynthesis, homocysteine + serine => cysteine (M00338)
  Citrate cycle, first carbon oxidation, oxaloacetate => 2-oxoglutarate (M00010)
  Glycolysis, core module involving three-carbon compounds (M00002)
  PRPP biosynthesis, ribose-5P => PRPP (M00005)
  Pentose phosphate pathway, non-oxidative phase, fructose-6P => ribose-5P (M00007)
  Proline biosynthesis, glutamate => proline (M00015)
  Lysine biosynthesis, succinyl-DAP pathway, aspartate => lysine (M00016)
  Isoleucine biosynthesis, threonine => 2-oxobutanoate => isoleucine (M00570)
  Leucine biosynthesis, 2-oxoisovalerate => 2-oxoisocaproate (M00432)
  Arginine biosynthesis, ornithine => arginine (M00844)
